Amino sugar and nucleotide sugar metabolism in an organism or community that the file does not name
Subsystem of TEST_PS_utrecht_gapfilled_RCH2-galactose (NJPBioInfoProjects/bf768_final_project_psimiae_database), a genome-scale metabolic model of an organism or community that the file does not name. It holds 3 reactions.
The model file names no subsystems; reactions are grouped by the subsystem or pathway that their identifiers have in BiGG, VMH, KEGG or MetaCyc, so a group may be only a fragment of its pathway.

1. Phosphoenolpyruvate:UDP-N-acetyl-D-glucosamine 1-carboxyvinyl-transferase, EC 2.5.1.7
   Phosphoenolpyruvate + UDP-N-acetylglucosamine → Phosphate + UDP-N-acetylglucosamine enolpyruvate  (cytosol)

2. UDP-N-acetylmuramate:NADP+ oxidoreductase, EC 1.3.1.98, 1.1.1.158
   UDP-N-acetylglucosamine enolpyruvate + H+ + NADPH → UDP-MurNAc + NADP  (cytosol)

3. Acetyl-CoA:D-glucosamine-1-phosphate N-acetyltransferase, EC 2.3.1.157
   D-Glucosamine1-phosphate + Acetyl-CoA → H+ + N-Acetyl-D-glucosamine1-phosphate + CoA  (cytosol)